A KEGG organism pathway
Organism: Acinetobacter sp. A1-4-2 (Prokaryotes > Bacteria > other Gammaproteobacteria > Acinetobacter)
Derived from the reference map by orthology, which does not show that the pathway is active here.
Only part of this genome's gene assignments is listed here.

Reaction sequence 1 (genes listed for only part of it)
1) Tetrahydrofolate <=> 5,10-Methylenetetrahydrofolate. 5,10-Methylenetetrahydrofolate + Glycine + H2O <=> Tetrahydrofolate + L-Serine (R00945, EC 2.1.2.1). Catalysed by glycine hydroxymethyltransferase: glyA (ABJ384_05460).
2) 5,10-Methylenetetrahydrofolate <=> 5,10-Methenyltetrahydrofolate. 5,10-Methylenetetrahydrofolate + NADP+ <=> 5,10-Methenyltetrahydrofolate + NADPH (R01220, EC 1.5.1.5). Catalysed by methylenetetrahydrofolate dehydrogenase (NADP+) / methenyltetrahydrofolate cyclohydrolase: folD (ABJ384_10635), folD (ABJ384_15365).
3) 5,10-Methenyltetrahydrofolate <=> 10-Formyltetrahydrofolate. 5,10-Methenyltetrahydrofolate + H2O <=> 10-Formyltetrahydrofolate + H+ (R01655, EC 3.5.4.9). Catalysed by methylenetetrahydrofolate dehydrogenase (NADP+) / methenyltetrahydrofolate cyclohydrolase: folD.
4) 10-Formyltetrahydrofolate <=> Tetrahydrofolate. Reaction R00943.

Reaction sequence 2 (genes listed for only part of it)
1) L-Methionine => S-Adenosyl-L-methionine. Orthophosphate + Diphosphate + S-Adenosyl-L-methionine <=> ATP + L-Methionine + H2O (R00177, EC 2.5.1.6). Catalysed by S-adenosylmethionine synthetase: metK (ABJ384_06045).
2) S-Adenosyl-L-methionine => S-Adenosyl-L-homocysteine. Reaction R04858.
3) S-Adenosyl-L-homocysteine => L-Homocysteine. S-Adenosyl-L-homocysteine + H2O <=> Adenosine + L-Homocysteine (R00192, EC 3.13.2.1). Catalysed by adenosylhomocysteinase: ahcY (ABJ384_10100).
4) L-Serine + L-Homocysteine => L-Cystathionine. Reaction R01290.

Further reactions
5,10-Methylenetetrahydrofolate => 5-Methyltetrahydrofolate. 5-Methyltetrahydrofolate + NAD+ <=> 5,10-Methylenetetrahydrofolate + NADH + H+ (R07168, EC 1.5.1.54). Catalysed by methylenetetrahydrofolate reductase (NADH): metF (ABJ384_10105).
10-Formyltetrahydrofolate => Tetrahydrofolate. 10-Formyltetrahydrofolate + H2O <=> Formate + Tetrahydrofolate (R00944, EC 3.5.1.10). Catalysed by formyltetrahydrofolate deformylase: purU (ABJ384_12620), purU (ABJ384_15370), purU (ABJ384_15390).
10-Formyltetrahydrofolate <=> Tetrahydrofolate. 10-Formyltetrahydrofolate + 1-(5'-Phosphoribosyl)-5-amino-4-imidazolecarboxamide <=> Tetrahydrofolate + 1-(5'-Phosphoribosyl)-5-formamido-4-imidazolecarboxamide (R04560, EC 2.1.2.3). Catalysed by phosphoribosylaminoimidazolecarboxamide formyltransferase / IMP cyclohydrolase: purH (ABJ384_06295).

Other genes on the map
gcvH (ABJ384_07320): glycine cleavage system H protein [K02437]

Name of this pathway: One carbon pool by folate - Acinetobacter sp. A1-4-2
KEGG pathway acaz00670
Class: Metabolism > Metabolism of cofactors and vitamins
